Galactose metabolism in Lacticaseibacillus rhamnosus
Subsystem of Lactobacillus rhamnosus strain IBL027 (Tjmoutinho/Lactobacillus), a genome-scale metabolic model of Lacticaseibacillus rhamnosus. It holds 15 reactions and 26 genes.
The model file names no subsystems; reactions are grouped by the subsystem or pathway that their identifiers have in BiGG, VMH, KEGG or MetaCyc, so a group may be only a fragment of its pathway.

1. UDPglucose 4-epimerase, EC 5.1.3.2
   UDP-glucose ⇌ UDP-galactose  (cytosol)
   Genes: 47715_._314_._peg_._62 or 47715_._314_._peg_._984

2. UTP:alpha-D-galactose-1-phosphate uridylyltransferase, EC 2.7.7.10
   UTP + D-Galactose 1-phosphate ⇌ PPi + UDP-galactose  (cytosol)
   Genes: 47715_._314_._peg_._983

3. a-galactosidase (stachyose), EC 3.2.1.22
   H2O + Stachyose → Galactose + Melitose  (cytosol)
   Genes: 47715_._314_._peg_._1316 or 47715_._314_._peg_._2071 or 47715_._314_._peg_._2234 or 47715_._314_._peg_._376 or 47715_._314_._peg_._768

4. melibiose galactohydrolase, EC 3.2.1.22
   H2O + Melibiose ⇌ D-Glucose + Galactose  (cytosol)
   Genes: 47715_._314_._peg_._1316 or 47715_._314_._peg_._2071 or 47715_._314_._peg_._2234 or 47715_._314_._peg_._376 or 47715_._314_._peg_._768

5. ATP:D-galactose 1-phosphotransferase, EC 2.7.1.6
   ATP + Galactose ⇌ ADP + H+ + D-Galactose 1-phosphate  (cytosol)
   Genes: 47715_._314_._peg_._985

6. Raffinose galactohydrolase, EC 3.2.1.22
   H2O + Melitose → Sucrose + Galactose  (cytosol)
   Genes: 47715_._314_._peg_._1316 or 47715_._314_._peg_._2071 or 47715_._314_._peg_._2234 or 47715_._314_._peg_._376 or 47715_._314_._peg_._768

7. sucrose glucohydrolase, EC 3.2.1.10, 3.2.1.20, 3.2.1.48
   H2O + Sucrose → D-Glucose + D-Fructose  (cytosol)
   Genes: (47715_._314_._peg_._158 or 47715_._314_._peg_._260) or (47715_._314_._peg_._1448 or 47715_._314_._peg_._2433 or 47715_._314_._peg_._276)

8. Lactose 6-phosphate 6-phosphogalactohydrolase, EC 3.2.1.85
   H2O + Lactose-6-phosphate → beta-D-Glucose + 6-Phospho-D-galactose  (cytosol)
   Genes: 47715_._314_._peg_._2998 or 47715_._314_._peg_._987

9. D-Galactose 6-phosphate ketol-isomerase, EC 5.3.1.26
   6-Phospho-D-galactose ⇌ D-Tagatose 6-phosphate  (cytosol)
   Genes: 47715_._314_._peg_._2618 or 47715_._314_._peg_._2617

10. UTP:D-Tagatose 6-phosphate 1-phosphotransferase, EC 2.7.1.11
   UTP + D-Tagatose 6-phosphate ⇌ UDP + H+ + D-Tagatose 1,6-biphosphate  (cytosol)
   Genes: 47715_._314_._peg_._2013

11. CTP:D-Tagatose 6-phosphate 1-phosphotransferase, EC 2.7.1.11
   CTP + D-Tagatose 6-phosphate ⇌ H+ + CDP + D-Tagatose 1,6-biphosphate  (cytosol)
   Genes: 47715_._314_._peg_._2013

12. ATP:D-tagatose-6-phosphate 1-phosphotransferase, EC 2.7.1.11, 2.7.1.144, 2.7.1.56
   ATP + D-Tagatose 6-phosphate ⇌ ADP + H+ + D-Tagatose 1,6-biphosphate  (cytosol)
   Genes: ((47715_._314_._peg_._2440 or 47715_._314_._peg_._2615 or 47715_._314_._peg_._3015) and 47715_._314_._peg_._854) or 47715_._314_._peg_._840 or 47715_._314_._peg_._2013 or 47715_._314_._peg_._985

13. ITP:D-Tagatose 6-phosphate 1-phosphotransferase, EC 2.7.1.11
   ITP + D-Tagatose 6-phosphate ⇌ H+ + IDP + D-Tagatose 1,6-biphosphate  (cytosol)
   Genes: 47715_._314_._peg_._2013

14. D-tagatose 1,6-bisphosphate D-glyceraldehyde-3-phosphate-lyase (glycerone-phosphate-forming), EC 4.1.2.40
   D-Tagatose 1,6-biphosphate ⇌ Glycerone-phosphate + Glyceraldehyde3-phosphate  (cytosol)
   Genes: 47715_._314_._peg_._2564 or 47715_._314_._peg_._2616

15. rxn03838, EC 3.2.1.22
   H2O + Manninotriose → Galactose + Melibiose  (cytosol)
   Genes: 47715_._314_._peg_._1316 or 47715_._314_._peg_._2071 or 47715_._314_._peg_._2234 or 47715_._314_._peg_._376 or 47715_._314_._peg_._768

Genes: 47715_._314_._peg_._2013, 47715_._314_._peg_._2440, 47715_._314_._peg_._2615, 47715_._314_._peg_._3015, 47715_._314_._peg_._854, 47715_._314_._peg_._840, 47715_._314_._peg_._985, 47715_._314_._peg_._62, 47715_._314_._peg_._984, 47715_._314_._peg_._2564, 47715_._314_._peg_._2616, 47715_._314_._peg_._158, 47715_._314_._peg_._260, 47715_._314_._peg_._1448, 47715_._314_._peg_._2433, 47715_._314_._peg_._276, 47715_._314_._peg_._2618, 47715_._314_._peg_._2617, 47715_._314_._peg_._1316, 47715_._314_._peg_._2071, 47715_._314_._peg_._2234, 47715_._314_._peg_._376, 47715_._314_._peg_._768, 47715_._314_._peg_._983, 47715_._314_._peg_._2998, 47715_._314_._peg_._987